Sphingolipid metabolism in an organism or community that the file does not name
Subsystem of Quek2008 - Genome-scale metabolic network of Mus musculus (ankueken/network_reduction_by_balanced_complexes), a genome-scale metabolic model of an organism or community that the file does not name. It holds 26 reactions.
The model file names no subsystems; reactions are grouped by the subsystem or pathway that their identifiers have in BiGG, VMH, KEGG or MetaCyc, so a group may be only a fragment of its pathway.

1. Palmitoyl-CoA:L-serine C-palmitoyltransferase (decarboxylating) (R01281_f)
   L-Serine + Palmitoyl-CoA => CO2 + 3-Dehydrosphinganine  (cytosol)

2. Sphinganine:NADP+ 3-oxidoreductase (R02978_f)
   NADPH + H+ + 3-Dehydrosphinganine => Sphinganine  (cytosol)

3. ATP:sphinganine 1-phosphotransferase (R02976_f)
   ATP + Sphinganine => ADP + Sphinganine 1-phosphate  (cytosol)

4. 3-sn-phosphatidate phosphohydrolase (R06520_f)
   H2O + Sphinganine 1-phosphate => Sphinganine  (cytosol)

5. acyl-CoA:sphingosine N-acyltransferase (R06517_f)
   Acyl-CoA + Sphinganine => Dihydroceramide  (cytosol)

6. N-acylsphingosine amidohydrolase (R06518_f)
   H2O + Dihydroceramide => Fatty acid + Sphinganine  (cytosol)

7. N-acylsphingosine amidohydrolase (R06518_b)
   Fatty acid + Sphinganine => H2O + Dihydroceramide  (cytosol)

8. rxn07109 (R06519_f)
   Oxygen + Reduced acceptor + Dihydroceramide => 2 H2O + Acceptor + N-Acylsphingosine  (cytosol)

9. rxn07109 (R06519_b)
   2 H2O + Acceptor + N-Acylsphingosine => Oxygen + Reduced acceptor + Dihydroceramide  (cytosol)

10. acyl-CoA:sphingosine N-acyltransferase (R06517_b)
   Dihydroceramide => Acyl-CoA + Sphinganine  (cytosol)

11. Sphinganine:NADP+ 3-oxidoreductase (R02978_b)
   Sphinganine => NADPH + H+ + 3-Dehydrosphinganine  (cytosol)

12. Palmitoyl-CoA:L-serine C-palmitoyltransferase (decarboxylating) (R01281_b)
   CO2 + 3-Dehydrosphinganine => L-Serine + Palmitoyl-CoA  (cytosol)

13. 3-sn-phosphatidate phosphohydrolase (R06520_b)
   Sphinganine => H2O + Sphinganine 1-phosphate  (cytosol)

14. ATP:sphinganine 1-phosphotransferase (R02976_b)
   ADP + Sphinganine 1-phosphate => ATP + Sphinganine  (cytosol)

15. UDPglucose:N-acylsphingosine D-glucosyltransferase (R01497_f)
   UDP-glucose + N-Acylsphingosine => UDP + Glucosylceramide  (cytosol)

16. D-Glucosyl-N-acylsphingosine glucohydrolase (R01498_f)
   H2O + Glucosylceramide => N-Acylsphingosine + alpha-D-Glucose  (cytosol)

17. CDPcholine:N-acylsphingosine cholinephosphotransferase (R01891_f)
   N-Acylsphingosine + CDP-choline => CMP + Sphingomyelin  (cytosol)

18. Sphingomyelin cholinephosphohydrolase (R02541_f)
   H2O + Sphingomyelin => N-Acylsphingosine + Choline phosphate  (cytosol)

19. D-Glucosyl-N-acylsphingosine glucohydrolase (R01498_b)
   N-Acylsphingosine + alpha-D-Glucose => H2O + Glucosylceramide  (cytosol)

20. UDPglucose:N-acylsphingosine D-glucosyltransferase (R01497_b)
   UDP + Glucosylceramide => UDP-glucose + N-Acylsphingosine  (cytosol)

21. Sphingomyelin cholinephosphohydrolase (R02541_b)
   N-Acylsphingosine + Choline phosphate => H2O + Sphingomyelin  (cytosol)

22. CDPcholine:N-acylsphingosine cholinephosphotransferase (R01891_b)
   CMP + Sphingomyelin => N-Acylsphingosine + CDP-choline  (cytosol)

23. rxn01411 (R01926_f)
   ATP + Sphingosine => ADP + Sphingosine 1-phosphate  (cytosol)

24. 3-sn-phosphatidate phosphohydrolase (R06521_f)
   H2O + Sphingosine 1-phosphate => Sphingosine  (cytosol)

25. 3-sn-phosphatidate phosphohydrolase (R06521_b)
   Sphingosine => H2O + Sphingosine 1-phosphate  (cytosol)

26. rxn01411 (R01926_b)
   ADP + Sphingosine 1-phosphate => ATP + Sphingosine  (cytosol)